Butanoate metabolism in Faecalibacterium prausnitzii 3 (metagenomic species pangenome msp_0388)
Subsystem of Gut microbiome atlas model msp_0388, a genome-scale metabolic model of Faecalibacterium prausnitzii 3 (metagenomic species pangenome msp_0388). It holds 7 reactions.
The model file names no subsystems; reactions are grouped by the subsystem or pathway that their identifiers have in BiGG, VMH, KEGG or MetaCyc, so a group may be only a fragment of its pathway.

- Phosphate + H+ + Butyryl-CoA <-> CoA + Butanoylphosphate in the cytosol. Butanoyl-CoA:orthophosphate butanoyltransferase (EC 2.3.1.19), no gene assigned.
- ADP + Butanoylphosphate -> ATP + H+ + Butyrate in the cytosol. ATP:butyrate 1-phosphotransferase (EC 2.7.2.7), no gene assigned.
- NADH + H+ + Butanal -> NAD + n-Butanol in the cytosol. rxn02527 (EC 1.1.1.-), no gene assigned.
- NADPH + H+ + Butanal <-> NADP + n-Butanol in the cytosol. rxn02528 (EC 1.1.1.-), no gene assigned.
- H2O + Glutaconyl-1-CoA <-> 2-Hydroxyglutaryl-CoA in the cytosol. rxn02768 (EC 4.2.1.-), no gene assigned.
- Acetyl-CoA + 2-Hydroxyglutarate <-> Acetate + 2-Hydroxyglutaryl-CoA in the cytosol. (E)-Glutaconate CoA-transferase (EC 2.8.3.12), no gene assigned.
- Acetyl-CoA + 4-Hydroxybutanoate <-> Acetate + 4-Hydroxybutyryl-CoA in the cytosol. acetyl-CoA: 4-hydroxybutanoate CoA transferase (EC 2.8.3.-), no gene assigned.